Valine, leucine and isoleucine biosynthesis in Streptococcus pneumoniae SPNA45
Subsystem of Path2Models BMID000000142491, a genome-scale metabolic model of Streptococcus pneumoniae SPNA45. It holds 24 reactions and 10 genes.
The model assigns no subsystems; reactions are grouped by the KEGG pathway of their KEGG reaction, so a group may be only a fragment of its pathway. Arrows are two-way because the pipeline did not curate directions.

reaction | equation | compartment | EC | gene rule | PMID
MNXR15483_i: R03898 | H2O + citraconate(2-) ⇌ D-erythro-3-methylmalate(2-) | intracellular | 4.2.1.35 | SPNA45_00927 | -
MNXR14719_i: (2R,3S)-3-methylmalate:NAD+ oxidoreductase | NADH(2-) + CO(2) + 2-oxobutanoate ⇌ D-erythro-3-methylmalate(2-) + NAD(+) | intracellular | 1.1.1.85, 1.1.1.n5 | SPNA45_00925 | -
MNXR3132_i: 3-Isopropylmalate:NAD+ oxidoreductase | H(+) + NADH(2-) + (2S)-2-isopropyl-3-oxosuccinate(2-) ⇌ NAD(+) + (2R,3S)-3-isopropylmalate(2-) | intracellular | 1.1.1.85 | SPNA45_00925 | -
MNXR3133_i: 3-Isopropylmalate hydro-lyase | (2R,3S)-3-isopropylmalate(2-) ⇌ 2-isopropylmaleate(2-) + H2O | intracellular | 4.2.1.33 | SPNA45_00927 | -
MNXR3134_i: 2-Isopropylmalate hydro-lyase | (2S)-2-isopropylmalate(2-) ⇌ 2-isopropylmaleate(2-) + H2O | intracellular | 4.2.1.33 | SPNA45_00927 | -
MNXR5732_i: L-leucine:NAD+ oxidoreductase (deaminating) | H(+) + NADH(2-) + NH4(+) + 4-methyl-2-oxopentanoate ⇌ L-leucine zwitterion + H2O + NAD(+) | intracellular | 1.4.1.9 | SPNA45_01165 | -
MNXR31792_i: L-Leucine:2-oxoglutarate aminotransferase | 4-methyl-2-oxopentanoate + L-glutamate ⇌ L-leucine zwitterion + 2-oxoglutarate | intracellular | 2.6.1.42, 2.6.1.6, 2.6.1.67 | SPNA45_01165 | -
MNXR32586_i: L-Valine:2-oxoglutarate aminotransferase | 3-methyl-2-oxobutanoate + L-glutamate ⇌ L-valine zwitterion + 2-oxoglutarate | intracellular | 2.6.1.42, 2.6.1.6 | SPNA45_01165 or SPNA45_00226 | -
MNXR31743_i: L-Isoleucine:2-oxoglutarate aminotransferase | 2-oxoglutarate + L-isoleucine zwitterion ⇌ (S)-3-methyl-2-oxovalerate + L-glutamate | intracellular | 2.6.1.42, 2.6.1.67 | SPNA45_01165 | -
MNXR1536_i: (R)-2,3-Dihydroxy-3-methylpentanoate hydro-lyase | H2O + (S)-3-methyl-2-oxovalerate ⇌ (2R,3R)-2,3-dihydroxy-3-methylpentanoate | intracellular | 4.2.1.9 | SPNA45_00082 | -
MNXR15892_i: (R)-2,3-Dihydroxy-3-methylpentanoate:NADP+ oxidoreductase (isomerizing) | H(+) + (R)-3-hydroxy-3-methyl-2-oxopentanoate + NADPH ⇌ (2R,3R)-2,3-dihydroxy-3-methylpentanoate + NADP(+) | intracellular | 1.1.1.86 | SPNA45_01611 | -
MNXR15675_i: (R)-2,3-Dihydroxy-3-methylbutanoate:NADP+ oxidoreductase (isomerizing) | H(+) + 3-hydroxy-3-methyl-2-oxobutanoate + NADPH ⇌ NADP(+) + 2,3-dihydroxy-3-methylbutanoate | intracellular | 1.1.1.86 | SPNA45_01611 | -
MNXR1535_i: 2,3-Dihydroxy-3-methylbutanoate hydro-lyase | 2,3-dihydroxy-3-methylbutanoate ⇌ H2O + 3-methyl-2-oxobutanoate | intracellular | 4.2.1.9 | SPNA45_00082 | -
MNXR3135_i: acetyl-CoA:3-methyl-2-oxobutanoate C-acetyltransferase (thioester-hydrolysing, carboxymethyl-forming) | H2O + acetyl-CoA(4-) + 3-methyl-2-oxobutanoate ⇌ H(+) + CoA + (2S)-2-isopropylmalate(2-) | intracellular | 2.3.3.13, 4.1.3.12 | SPNA45_00924 | -
MNXR5342_i: L-Valine:pyruvate aminotransferase | 3-methyl-2-oxobutanoate + L-alanine zwitterion ⇌ L-valine zwitterion + pyruvate | intracellular | 2.6.1.66 | SPNA45_00226 or SPNA45_01165 | -
MNXR385_i: pyruvate:2-oxobutanoate acetaldehydetransferase (decarboxylating) | H(+) + 2-oxobutanoate + pyruvate ⇌ (S)-2-hydroxy-2-ethyl-3-oxobutanoate + CO(2) | intracellular | 2.2.1.6, 4.1.3.18 | SPNA45_01612 or SPNA45_01613 | -
MNXR15893_i: (S)-2-Aceto-2-hydroxybutanoate:NADP+ oxidoreductase (isomerizing) | (S)-2-hydroxy-2-ethyl-3-oxobutanoate ⇌ (R)-3-hydroxy-3-methyl-2-oxopentanoate | intracellular | 1.1.1.86, 5.4.99.3 | SPNA45_01611 | -
MNXR392_i: pyruvate:pyruvate acetaldehydetransferase (decarboxylating) | H(+) + 2 pyruvate ⇌ CO(2) + 2-acetyllactate | intracellular | 2.2.1.6, 4.1.3.18 | SPNA45_01612 or SPNA45_01613 | -
MNXR6714_i: 2-Acetolactate methylmutase | 3-hydroxy-3-methyl-2-oxobutanoate ⇌ 2-acetyllactate | intracellular | 1.1.1.86, 5.4.99.3 | SPNA45_01611 | -
MNXR3962_i: R01652 | H(+) + (2S)-2-isopropyl-3-oxosuccinate(2-) ⇌ CO(2) + 4-methyl-2-oxopentanoate | intracellular | 1.1.1.85 | SPNA45_00925 | -
MNXR14818_i: L-Valine:NAD+ oxidoreductase(deaminating) | H(+) + NADH(2-) + NH4(+) + 3-methyl-2-oxobutanoate ⇌ L-valine zwitterion + H2O + NAD(+) | intracellular | 1.4.1.23, 1.4.1.9 | SPNA45_00226 or SPNA45_01165 | -
MNXR14982_i: L-Isoleucine:NAD+ oxidoreductase(deaminating) | H2O + L-isoleucine zwitterion + NAD(+) ⇌ H(+) + NADH(2-) + NH4(+) + (S)-3-methyl-2-oxovalerate | intracellular | 1.4.1.9 | SPNA45_01165 | -
MNXR5058_i: L-threonine ammonia-lyase (2-oxobutanoate-forming) | NH4(+) + 2-oxobutanoate ⇌ L-threonine zwitterion | intracellular | 4.3.1.19 | SPNA45_01608 | -
MNXR7636_i: (R)-2-Methylmalate hydro-lyase | H2O + citraconate(2-) ⇌ D-citramalate(2-) | intracellular | 4.2.1.35 | SPNA45_00927 | -